KBase model GCF_000014045.1, a genome-scale metabolic model of Roseobacter denitrificans OCh 114: subsystems with one or two reactions
The model file names no subsystems; reactions are grouped by the subsystem or pathway that their identifiers have in BiGG, VMH, KEGG or MetaCyc, so a group may be only a fragment of its pathway.

1. sn-glycerol 3-phosphate:ubiquinone-8 oxidoreductase, EC 1.1.5.3, 1.1.99.5
   Glycerol-3-phosphate + Ubiquinone-8 → Glycerone-phosphate + Ubiquinol-8  (cytosol)
   Genes: RD1_RS13280
2. anaerobic glycerol-3-phosphate dehydrogenase, EC 1.1.5.3, 1.1.99.5
   Glycerol-3-phosphate + 2-Demethylmenaquinone 8 → Glycerone-phosphate + 2-Demethylmenaquinol 8  (cytosol)
   Genes: RD1_RS13280
Subsystem: glycerol-3-phosphate to cytochrome bo oxidase electron transfer

1. D-arabinose-5-phosphate aldose-ketose-isomerase, EC 5.3.1.13
   D-Arabinose5-phosphate ⇌ D-Ribulose5-phosphate  (cytosol)
   Genes: RD1_RS01720
Subsystem: superpathway of (Kdo)2-lipid A biosynthesis

1. diphosphate phosphohydrolase, EC 3.6.1.1
   H2O + PPi → 2 Phosphate + H+  (cytosol)
   Genes: RD1_RS16200
Subsystem: (aminomethyl)phosphonate degradation

1. rxn01203, EC 4.1.2.-
   2,4-Dihydroxyhept-2-enedioate → Pyruvate + 4-Oxobutanoate  (cytosol)
   Genes: RD1_RS01415
Subsystem: Tyrosine metabolism

1. 3-Hydroxy-L-kynurenine hydrolase, EC 3.7.1.3
   H2O + 3-Hydroxy-L-kynurenine → L-Alanine + H+ + 3-Hydroxyanthranilate  (cytosol)
   Genes: RD1_RS16760
2. Indole-3-acetamide amidohydrolase, EC 3.5.1.4
   H2O + Indole-3-acetamide → NH3 + Indoleacetate  (cytosol)
   Genes: RD1_RS03915 and RD1_RS01840
Subsystem: Tryptophan metabolism

1. O3-acetyl-L-serine:thiosulfate 2-amino-2-carboxyethyltransferase (reducing, L-cysteine-forming), EC 2.5.1.47, 2.5.1.49
   H2S2O3 + O-Acetyl-L-serine + trdrd → Acetate + H+ + Sulfite + L-Cysteine + trdox  (cytosol)
   Genes: RD1_RS13535 and RD1_RS16885 and RD1_RS10595
Subsystem: Cysteine Metabolism

1. ATP:acetate phosphotransferase, EC 2.7.2.1, 2.7.2.15
   ATP + Acetate ⇌ ADP + Acetylphosphate  (cytosol)
   Genes: RD1_RS17545
Subsystem: Taurine and hypotaurine metabolism

1. 1-hydroxy-2-naphthoate,NADH:oxygen oxidoreductase (2-hydroxylating, decarboxylating), EC 1.14.13.1, 1.14.13.135
   NADH + O2 + 2 H+ + 1-Hydroxy-2-naphthoate → H2O + NAD + CO2 + 1,2-Naphthalenediol  (cytosol)
   Genes: RD1_RS12815
Subsystem: Polycyclic aromatic hydrocarbon degradation

1. H2Ot5
   H2O [cytosol] → H2O [extracellular space]
2. L-lysine transport out via proton antiport reversible
   L-Lysine [cytosol] + H+ [extracellular space] ⇌ L-Lysine [extracellular space] + H+ [cytosol]
   Genes: RD1_RS09925 and RD1_RS02945 and RD1_RS04600 and RD1_RS00095
Subsystem: Transport, Vacuolar

1. dihydroorotic acid (menaquinone-8), EC 1.3.3.1
   S-Dihydroorotate + Menaquinone 8 → Orotate + Menaquinol 8  (cytosol)
   Genes: RD1_RS18125
Subsystem: Purine and Pyrimidine Biosynthesis

1. D-Fructose-1,6-bisphosphate 1-phosphohydrolase, EC 3.1.3.11
   H2O + D-fructose-1,6-bisphosphate → Phosphate + D-fructose-6-phosphate  (cytosol)
   Genes: RD1_RS11685
2. D-fructose-1,6-bisphosphate D-glyceraldehyde-3-phosphate-lyase (glycerone-phosphate-forming), EC 4.1.2.13
   D-fructose-1,6-bisphosphate ⇌ Glycerone-phosphate + Glyceraldehyde3-phosphate  (cytosol)
   Genes: RD1_RS10480
Subsystem: Methane metabolism

1. (5-Glutamyl)-peptide:amino-acid 5-glutamyltransferase, EC 2.3.2.2
   L-Glutamate + L-3-Cyanoalanine ⇌ H2O + gamma-Glutamyl-beta-cyanoalanine  (cytosol)
   Genes: RD1_RS00125 and RD1_RS10060 and RD1_RS15785
Subsystem: Cyanoamino acid metabolism

1. Precorrin 3A + Oxygen <=> Precorrin 3B
   0.5 O2 + H+ + Precorrin 3A ⇌ Precorrin 3B  (cytosol)
   Genes: RD1_RS17525
Subsystem: Vitamin B12 metabolism

1. acyl-CoA:sn-glycerol-3-phosphate 1-O-acyltransferase, EC 2.3.1.15
   Glycerol-3-phosphate + strcoa → CoA + 1-octadecanoyl-sn-glycerol 3-phosphate  (cytosol)
   Genes: RD1_RS14505 and RD1_RS15750
Subsystem: superpathway of phospholipid biosynthesis I (bacteria)

1. Sedoheptulose 1,7-bisphosphate D-glyceraldehyde-3-phosphate-lyase, EC 4.1.2.-, 4.1.2.13
   Sedoheptulose 1,7-bisphosphate ⇌ Glycerone-phosphate + D-Erythrose4-phosphate  (cytosol)
   Genes: RD1_RS10480
2. D-Fructose 6-phosphate:D-glyceraldehyde-3-phosphate glycolaldehyde transferase, EC 2.2.1.1
   D-fructose-6-phosphate + Glyceraldehyde3-phosphate ⇌ D-Xylulose5-phosphate + D-Erythrose4-phosphate  (cytosol)
   Genes: RD1_RS13725
Subsystem: Carbon fixation in photosynthetic organisms

1. Undecaprenyl-diphospho-N-acetylmuramoyl-(N-acetylglucosamine)-, EC 6.3.1.2
   ATP + NH3 + Undecaprenyl-diphospho-N-acetylmuramoyl-(N-acetylglucosamine)-L-alanyl-D-glutamyl-L-lysyl-D-alanyl-D-alanine → ADP + Phosphate + H+ + Undecaprenyl-diphospho-N-acetylmuramoyl-(N-acetylglucosamine)-L-alanyl-D-glutaminyl-L-lysyl-D-alanyl-D-alanine  (cytosol)
   Genes: RD1_RS19450 and RD1_RS11840
Subsystem: Peptidoglycan Metabolism

1. Acylamide aminohydrolase, EC 3.5.1.4
   H2O + Benzamide → NH3 + Benzoate  (cytosol)
   Genes: RD1_RS03915 and RD1_RS01840
2. 4-Nitrophenyl phosphate phosphohydrolase, EC 3.1.3.1, 3.1.3.2, 3.1.3.41
   H2O + 4-Nitrophenyl phosphate → Phosphate + PNP  (cytosol)
   Genes: RD1_RS19735 and RD1_RS20565
Subsystem: Aminobenzoate degradation

1. Superoxide:superoxide oxidoreductase, EC 1.15.1.1
   2 H+ + 2 O2- → O2 + H2O2  (cytosol)
   Genes: RD1_RS08170
Subsystem: superoxide radicals degradation

1. GTP 7,8-8,9-dihydrolase, EC 3.5.4.16
   H2O + GTP → Formate + H+ + 7,8-Dihydroneopterin 3'-triphosphate  (cytosol)
   Genes: RD1_RS08970
2. 1,4-dihydroxy-2-naphthoate octaprenyltransferase, EC 2.5.1.74
   1-4-Dihydroxy-2-naphthoate + Farnesylfarnesylgeraniol → CO2 + PPi + 2-Demethylmenaquinol 8  (cytosol)
Subsystem: superpathway of chorismate metabolism

1. Choline sulfate sulfohydrolase, EC 3.1.6.6
   H2O + Choline sulfate → Sulfate + H+ + Choline  (cytosol)
   Genes: RD1_RS09355
Subsystem: choline-O-sulfate degradation

1. fumarate reductase, EC 1.3.99.1
   Fumarate + Menaquinol 8 ⇌ Succinate + Menaquinone 8  (cytosol)
   Genes: RD1_RS07520 or (RD1_RS07510 and RD1_RS07515) or (RD1_RS07530 and RD1_RS07520)
2. fumarate reductase, EC 1.3.99.1
   Fumarate + 2-Demethylmenaquinol 8 ⇌ Succinate + 2-Demethylmenaquinone 8  (cytosol)
   Genes: RD1_RS07520 or (RD1_RS07510 and RD1_RS07515) or (RD1_RS07530 and RD1_RS07520)
Subsystem: Citric Acid Cycle

1. salicylate,NADH:oxygen oxidoreductase (1-hydroxylating, decarboxylating), EC 1.14.13.1
   NADH + O2 + 2 H+ + SALC → H2O + NAD + CO2 + Catechol  (cytosol)
   Genes: RD1_RS12815
Subsystem: Dioxin degradation

1. NADH dehydrogenase (ubiquinone-8 & 3.5 protons), EC 1.6.5.3
   NADH [cytosol] + 4.5 H+ [cytosol] + Ubiquinone-8 [cytosol] ⇌ NAD [cytosol] + 3.5 H+ [extracellular space] + Ubiquinol-8 [cytosol]
   Genes: RD1_RS15115 and RD1_RS15020 and RD1_RS15110 and RD1_RS15005 and RD1_RS15030 and RD1_RS15015 and RD1_RS15010 and RD1_RS15085 and RD1_RS15075 and RD1_RS15055 and RD1_RS15040 and RD1_RS15045 and RD1_RS15095 and RD1_RS15120 and RD1_RS15090
Subsystem: Oxidoreduction of electron transfer metabolites

1. Farnesyl diphosphate:Isopentenyl diphosphate farnesyl cistransferase, EC 2.5.1.-
   Isopentenyldiphosphate + Farnesyldiphosphate → PPi + H+ + trans,trans,cis-Geranylgeranyl diphosphate  (cytosol)
   Genes: RD1_RS11915
Subsystem: rubber biosynthesis

1. D-Amino acid dehydrogenase, EC 1.4.99.1
   H2O + FAD + H+ + D-Alanine ⇌ NH3 + Pyruvate + FADH2  (cytosol)
   Genes: RD1_RS01105
Subsystem: Alanine and Aspartate Metabolism

1. acyl-CoA dehydrogenase (hexadecanoyl-CoA)
   NADH + H+ + (2E)-Hexadecenoyl-CoA → NAD + Palmitoyl-CoA  (cytosol)
   Genes: RD1_RS07900 and RD1_RS16920 and RD1_RS02340
Subsystem: Lipids

1. F(1)-ATPase, EC 3.6.3.14, 7.1.2.2
   ADP [cytosol] + Phosphate [cytosol] + 4 H+ [extracellular space] ⇌ H2O [cytosol] + ATP [cytosol] + 3 H+ [cytosol]
   Genes: RD1_RS16270 and RD1_RS16255 and RD1_RS16275 and RD1_RS16260 and RD1_RS06095 and RD1_RS16265
Subsystem: ATP biosynthesis

1. S-adenosyl-L-methionine:uroporphyrinogen-III C-methyltransferase, EC 2.1.1.107
   S-Adenosyl-L-methionine + UroporphyrinogenIII ⇌ S-Adenosyl-homocysteine + H+ + Precorrin 1  (cytosol)
   Genes: RD1_RS07235 and RD1_RS19050 and RD1_RS17480 and RD1_RS13635
2. S-adenosyl-L-methionine:precorrin-1 C-methyltransferase, EC 2.1.1.107
   S-Adenosyl-L-methionine + Precorrin 1 ⇌ S-Adenosyl-homocysteine + Precorrin 2  (cytosol)
   Genes: RD1_RS07235 and RD1_RS19050 and RD1_RS17480 and RD1_RS13635
Subsystem: adenosylcobalamin biosynthesis II (aerobic)

1. D-lactate dehydrogenase, EC 1.1.-.-, 1.1.2.4, 1.1.5.-
   D-Lactate + Ubiquinone-8 → Pyruvate + Ubiquinol-8  (cytosol)
   Genes: RD1_RS00335
Subsystem: superpathway of methylglyoxal degradation

1. dihydronicotinamide adenine dinucleotide-coenzyme Q reductase, EC 1.6.5.2, 1.6.5.3, 1.6.5.9
   NADH + H+ + Ubiquinone-8 → NAD + Ubiquinol-8  (cytosol)
   Genes: RD1_RS11505 or RD1_RS18950
2. fumarate reductase complex (i.e. FRD, involved in anaerobic respiration, repressed in aerobic respiration), EC 1.3.5.1, 1.3.99.1
   Succinate + Ubiquinone-8 ⇌ Fumarate + Ubiquinol-8  (cytosol)
   Genes: RD1_RS07520 or (RD1_RS07510 and RD1_RS07515) or (RD1_RS07530 and RD1_RS07520)
Subsystem: aerobic respiration I (cytochrome c)

1. S-methylmethionine homocysteine transmethylase, EC 2.1.1.10
   Homocysteine + S-Methyl-L-methionine ⇌ 2 L-Methionine + H+  (cytosol)
   Genes: RD1_RS17200 and RD1_RS00085
Subsystem: L-methionine salvage from L-homocysteine

1. phosphate transport in/out via three Na+ symporter, EC 2.A.58.-.-
   Phosphate [extracellular space] + 3 Na+ [extracellular space] ⇌ Phosphate [cytosol] + 3 Na+ [cytosol]
   Genes: RD1_RS16405
2. calcium transport in/out via proton antiporter, EC 2.A.19.-.-
   Ca2+ [extracellular space] + H+ [cytosol] → Ca2+ [cytosol] + H+ [extracellular space]
Subsystem: Transport, extracellular

1. trans-2-hexenoyl-CoA  reductase (NAD+), EC 1.3.1.44
   NADH + H+ + (2E)-Hexenoyl-CoA → NAD + Hexanoyl-CoA  (cytosol)
   Genes: RD1_RS07900 and RD1_RS02340 and RD1_RS16920
Subsystem: pyruvate fermentation to hexanol (engineered)

1. acyl-coenzyme A ligase, EC 6.2.1.3
   ATP + CoA + ocdca → PPi + AMP + H+ + strcoa  (cytosol)
   Genes: RD1_RS10155 and RD1_RS05075 and RD1_RS06820 and RD1_RS03225 and RD1_RS13110 and RD1_RS02530 and RD1_RS09135
2. acyl-coenzyme A ligase, EC 6.2.1.3
   ATP + CoA + Myristic acid → PPi + AMP + H+ + Myristoyl-CoA  (cytosol)
   Genes: RD1_RS10155 and RD1_RS05075 and RD1_RS06820 and RD1_RS13110 and RD1_RS03225 and RD1_RS02530 and RD1_RS09135
Subsystem: long-chain fatty acid activation

1. isobutyryl-CoA dehydrogenase, EC 1.3.8.-
   FADH2 + Methacrylyl-CoA → FAD + H+ + Isobutyryl-CoA  (cytosol)
   Genes: RD1_RS01165 and RD1_RS10345
Subsystem: L-valine degradation I

1. 3-Hydroxy-2-methylpropanoate:NAD+ oxidoreductase, EC 1.1.1.31
   NAD + 3-Hydroxyisobutyrate ⇌ NADH + H+ + 3-Oxo-2-methylpropanoate  (cytosol)
   Genes: (RD1_RS13760 and RD1_RS03145 and RD1_RS17345 and RD1_RS03090 and RD1_RS11700) or (RD1_RS11610 and RD1_RS14470 and RD1_RS19025 and RD1_RS15320 and RD1_RS18185)
2. 3-isopropylmalate dehydrogenase
   NAD + 2-Isopropylmalate → NADH + CO2 + 4MOP  (cytosol)
Subsystem: Valine, leucine, and isoleucine metabolism

1. Succinate:(acceptor) oxidoreductase, EC 1.3.99.1
   Fumarate + FADH2 → FAD + Succinate + H+  (cytosol)
   Genes: RD1_RS07510 or RD1_RS07515 or (RD1_RS07530 and RD1_RS07520)
Subsystem: Carbon fixation pathways in prokaryotes

1. 2-Oxoglutarate dehydrogenase complex, EC 1.2.1.M9, 1.2.4.2, 1.8.1.4
   NAD + CoA + 2-Oxoglutarate ⇌ NADH + CO2 + Succinyl-CoA  (cytosol)
   Genes: RD1_RS07425 or RD1_RS07395 or RD1_RS07420
Subsystem: superpathway of cytosolic glycolysis (plants), pyruvate dehydrogenase and TCA cycle

1. potassium transport out via proton antiport, EC 2.A.37.-.-
   H+ [extracellular space] + K+ [cytosol] ⇌ H+ [cytosol] + K+ [extracellular space]
   Genes: (RD1_RS08975 and RD1_RS11335 and RD1_RS12650) or (RD1_RS11330 and RD1_RS12655)
Subsystem: Channel-type facilitator

1. AMID5, EC 3.5.1.4
   H2O + Acrylamide → NH3 + Acrylate  (cytosol)
   Genes: RD1_RS03915 and RD1_RS01840
Subsystem: Styrene degradation

1. rxn03931, EC 3.7.1.-
   H2O + DKDI → H+ + DKH  (cytosol)
   Genes: RD1_RS01025
Subsystem: Inositol Metabolism

1. adenylate kinase (Inorganic triphosphate)
   AMP + Triphosphate ⇌ ADP + PPi  (cytosol)
   Genes: RD1_RS05125 and RD1_RS06635
Subsystem: Nucleotide Metabolism

1. (S)-dihydroorotate:quinone oxidoreductase, EC 1.3.3.1, 1.3.5.2
   S-Dihydroorotate + Ubiquinone-8 → Orotate + Ubiquinol-8  (cytosol)
   Genes: RD1_RS18125
Subsystem: superpathway of histidine, purine, and pyrimidine biosynthesis

1. Potassium uptake, EC 1.A.1.-.-
   K+ [extracellular space] ⇌ K+ [cytosol]
   Genes: RD1_RS00245 and RD1_RS11285 and RD1_RS17115 and RD1_RS05035 and RD1_RS20400 and RD1_RS10600 and RD1_RS02835 and RD1_RS10855
Subsystem: Transport, Outer Membrane Porin

1. D-glucose-6-phosphate:NADP+ 1-oxidoreductase, EC 1.1.1.363, 1.1.1.49
   NADP + D-glucose-6-phosphate ⇌ NADPH + H+ + 6-phospho-D-glucono-1-5-lactone  (cytosol)
   Genes: RD1_RS12505
Subsystem: pentose phosphate pathway (oxidative branch) I

1. fatty-acid--CoA ligase (octadecenoate)
   ATP + CoA + octadecenoate → PPi + AMP + Octadecenoyl-CoA  (cytosol)
   Genes: RD1_RS10155 and RD1_RS05075 and RD1_RS06820 and RD1_RS03225 and RD1_RS13110 and RD1_RS02530 and RD1_RS09135
Subsystem: Fatty acid activation

1. b-ketoacyl synthetase (n-C18:1)
   15 NADPH + Acetyl-CoA + 22 H+ + 8 Malonyl-CoA → 7 H2O + 15 NADP + 9 CoA + 8 CO2 + octadecenoate  (cytosol)
Subsystem: Fatty acid synthesis

1. trans-hexaprenyltranstransferase, EC 2.5.1.-, 2.5.1.30
   Isopentenyldiphosphate + all-trans-Hexaprenyl diphosphate → PPi + H+ + all-trans-Heptaprenyl diphosphate  (cytosol)
Subsystem: Teichoic acid biosynthesis

1. diaminopimelate dehydrogenase
   NADPH + NH3 + 2 H+ + tetrahydrodipicolinate → NADP + meso-2,6-Diaminopimelate  (cytosol)
Subsystem: Threonine and Lysine Metabolism

1. L-Aspartate-4-semialdehyde hydro-lyase (adding pyruvate and cyclizing), EC 4.2.1.52
   Pyruvate + L-Aspartate4-semialdehyde → 2 H2O + H+ + Dihydrodipicolinate  (cytosol)
Subsystem: L-lysine biosynthesis I

1. heptosyltransferase I (LPS core synthesis), EC 2.4.-.-
   3 H+ + kdo2-lipid a + ADP-L-glycero-D-manno-heptose → ADP + heptosyl-kdo2-lipidA  (cytosol)
2. heptosyltransferase II (LPS core synthesis), EC 2.-.-.-
   ADP-L-glycero-D-manno-heptose + heptosyl-kdo2-lipidA → ADP + heptosyl-heptosyl-kdo2-lipidA  (cytosol)
Subsystem: Lipid A-core biosynthesis (E. coli K-12)